One subsystem of iJL208 with inactive CHTNDAe (jclachance/iJL208), a genome-scale metabolic model of an organism or community that the file does not name: 62 reactions and 31 genes.

1. Adenosine deaminase, EC 3.5.4.4
   Adenosine + H2O + H+ ⇌ Inosine + Ammonium  (cytosol)
   Genes: Mfl215

2. purine-nucleoside phosphorylase (Inosine), EC 2.4.2.1, 2.4.2.15
   Inosine + Phosphate ⇌ Hypoxanthine + alpha-D-Ribose 1-phosphate  (cytosol)
   Genes: deoD

3. hypoxanthine phosphoribosyltransferase (Hypoxanthine), EC 2.4.2.8
   Hypoxanthine + 5-Phospho-alpha-D-ribose 1-diphosphate → IMP + Diphosphate  (cytosol)
   Genes: hpt

4. adenylosuccinate synthase, EC 6.3.4.4
   L-Aspartate + GTP + IMP → N6-(1,2-Dicarboxyethyl)-AMP + GDP + 2 H+ + Phosphate  (cytosol)
   Genes: Mfl074

5. Adenylsuccinate lyase, EC 4.3.2.2
   N6-(1,2-Dicarboxyethyl)-AMP ⇌ AMP + Fumarate  (cytosol)
   Genes: Mfl075

6. IMP dehydrogenase, EC 1.1.1.205
   H2O + IMP + Nicotinamide adenine dinucleotide → H+ + Nicotinamide adenine dinucleotide - reduced + Xanthosine 5'-phosphate  (cytosol)
   Genes: Mfl343

7. GMP synthase, EC 6.3.5.2
   ATP + L-Glutamine + H2O + Xanthosine 5'-phosphate → AMP + L-Glutamate + GMP + 2 H+ + Diphosphate  (cytosol)
   Genes: Mfl342

8. guanylate kinase (GMP:ATP), EC 2.7.4.8
   ATP + GMP ⇌ ADP + GDP  (cytosol)
   Genes: gmk

9. guanylate kinase (GMP:dATP), EC 2.7.4.8
   dATP + GMP ⇌ dADP + GDP  (cytosol)
   Genes: gmk

10. deoxyadenylate kinase, EC 2.7.4.11, 2.7.4.13, 2.7.4.3
   ATP + dAMP ⇌ ADP + dADP  (cytosol)
   Genes: adk

11. Pyruvate kinase(6) (dADP:dATP)
   dADP + H+ + Phosphoenolpyruvate → dATP + Pyruvate  (cytosol)
   Genes: Mfl175

12. purine-nucleoside phosphorylase (Adenosine), EC 2.4.2.1
   Adenosine + Phosphate ⇌ Adenine + alpha-D-Ribose 1-phosphate  (cytosol)
   Genes: deoD

13. adenine phosphoribosyltransferase, EC 2.4.2.7, 2.4.2.8
   Adenine + 5-Phospho-alpha-D-ribose 1-diphosphate → AMP + Diphosphate  (cytosol)
   Genes: apt

14. purine-nucleoside phosphorylase (Deoxyadenosine), EC 2.4.2.1
   Deoxyadenosine + Phosphate ⇌ 2-Deoxy-D-ribose 1-phosphate + Adenine  (cytosol)
   Genes: deoD

15. purine-nucleoside phosphorylase (Deoxyguanosine), EC 2.4.2.1, 2.4.2.4
   Deoxyguanosine + Phosphate ⇌ 2-Deoxy-D-ribose 1-phosphate + Guanine  (cytosol)
   Genes: deoD

16. guanine deaminase, EC 3.5.4.3
   Guanine + H2O + H+ → Ammonium + Xanthine  (cytosol)
   Genes: Mfl215

17. Guanine phosphoribosyltransferase, EC 2.4.2.22, 2.4.2.7, 2.4.2.8
   Guanine + 5-Phospho-alpha-D-ribose 1-diphosphate → GMP + Diphosphate  (cytosol)
   Genes: hpt

18. purine-nucleoside phosphorylase (Guanosine), EC 2.4.2.1, 2.4.2.15
   Guanosine + Phosphate ⇌ Guanine + alpha-D-Ribose 1-phosphate  (cytosol)
   Genes: deoD

19. pyrimidine-nucleoside phosphorylase (uracil), EC 2.4.2.2, 2.4.2.3
   Phosphate + Uridine ⇌ alpha-D-Ribose 1-phosphate + Uracil  (cytosol)
   Genes: deoA

20. uracil phosphoribosyltransferase, EC 2.4.2.9
   5-Phospho-alpha-D-ribose 1-diphosphate + Uracil → Diphosphate + UMP  (cytosol)
   Genes: upp

21. UMP kinase, EC 2.7.4.14, 2.7.4.22, 2.7.4.4
   ATP + UMP ⇌ ADP + UDP  (cytosol)
   Genes: adk or pyrH or gmk

22. adenylate kinase, EC 2.7.4.3
   AMP + ATP ⇌ 2 ADP  (cytosol)
   Genes: adk

23. Ap4A hydrolase, asymmetrically, EC 3.6.1.17, 3.6.1.61
   P1,P4-Bis(5'-adenosyl) tetraphosphate + H2O → AMP + ATP + 2 H+  (cytosol)
   Genes: Mfl278 Closed in the default model.

24. 3',5'-bisphosphate nucleotidase, EC 3.1.3.7, 3.1.3.97
   H2O + Adenosine 3',5'-bisphosphate → AMP + Phosphate  (cytosol)
   Genes: Mfl278

25. cytidine deaminase, EC 3.5.4.5
   Cytidine + H2O + H+ ⇌ Ammonium + Uridine  (cytosol)
   Genes: cdd and Mfl466 and folA

26. uridine kinase (ATP:Uridine), EC 2.7.1.213, 2.7.1.48
   ATP + Uridine → ADP + H+ + UMP  (cytosol)
   Genes: udk

27. uridine kinase (GTP:Uridine), EC 2.7.1.48
   GTP + Uridine → GDP + H+ + UMP  (cytosol)
   Genes: udk

28. uridine kinase (ITP:Uridine), EC 2.7.1.48
   ITP + Uridine → H+ + IDP + UMP  (cytosol)
   Genes: udk

29. Pyruvate kinase(5) (IDP:ITP), EC 2.7.1.40
   H+ + IDP + Phosphoenolpyruvate → ITP + Pyruvate  (cytosol)
   Genes: Mfl175

30. Nucleoside triphosphate pyrophosphorylase (itp), EC 3.6.1.-, 3.6.1.8, 3.6.1.9
   H2O + ITP → H+ + IMP + Diphosphate  (cytosol)
   Genes: Mfl375

31. cytidine kinase (ATP), EC 2.7.1.213, 2.7.1.48
   ATP + Cytidine → ADP + CMP + H+  (cytosol)
   Genes: udk

32. cytidine kinase (GTP), EC 2.7.1.213, 2.7.1.48
   Cytidine + GTP → CMP + GDP + H+  (cytosol)
   Genes: udk

33. cytidylate kinase (CMP), EC 2.7.4.14, 2.7.4.25
   ATP + CMP ⇌ ADP + CDP  (cytosol)
   Genes: cmk

34. Pyruvate kinase(4) (CDP:CTP), EC 2.7.1.40
   CDP + H+ + Phosphoenolpyruvate → CTP + Pyruvate  (cytosol)
   Genes: Mfl175

35. ribonucleoside-diphosphate reductase (CDP), EC 1.17.4.1
   CDP + Reduced thioredoxin → dCDP + H2O + Oxidized thioredoxin  (cytosol)
   Genes: Mfl528 and nrdI and nrdF

36. Pyruvate kinase(8) (dCDP:dCTP)
   dCDP + H+ + Phosphoenolpyruvate → dCTP + Pyruvate  (cytosol)
   Genes: Mfl175

37. cytidylate kinase (dCMP), EC 2.7.4.13, 2.7.4.14, 2.7.4.25
   ATP + dCMP → ADP + dCDP  (cytosol)
   Genes: cmk Closed in the default model.

38. deoxyadenosine kinase, EC 2.7.1.145, 2.7.1.74, 2.7.1.76
   ATP + Deoxyadenosine → ADP + dAMP + H+  (cytosol)
   Genes: Mfl547

39. deoxycytidine deaminase, EC 3.5.4.5
   Deoxycytidine + H2O + H+ → Deoxyuridine + Ammonium  (cytosol)
   Genes: (cdd and Mfl466 and folA) or (cdd and Mfl466 and folA) Closed in the default model.

40. deoxyuridine kinase (ATP:Deoxyuridine), EC 2.7.1.145, 2.7.1.21
   ATP + Deoxyuridine → ADP + dUMP + H+  (cytosol)
   Genes: tdk

41. thymidylate synthase, EC 2.1.1.45
   dUMP + 5,10-Methylenetetrahydrofolate → 7,8-Dihydrofolate + dTMP  (cytosol)
   Genes: thyA

42. dTMP kinase, EC 2.7.4.12, 2.7.4.13, 2.7.4.9
   ATP + dTMP ⇌ ADP + dTDP  (cytosol)
   Genes: tmk

43. Pyruvate kinase(7) (dTDP:dTTP)
   dTDP + H+ + Phosphoenolpyruvate → dTTP + Pyruvate  (cytosol)
   Genes: Mfl175

44. uridylate kinase (dUMP), EC 2.7.4.13, 2.7.4.4, 2.7.4.9
   ATP + dUMP ⇌ ADP + dUDP  (cytosol)
   Genes: gmk

45. Pyruvate kinase(10) (dGDP:dGTP)
   dUDP + H+ + Phosphoenolpyruvate → dUTP + Pyruvate  (cytosol)
   Genes: Mfl175

46. dUTP diphosphatase, EC 3.6.1.-, 3.6.1.23, 3.6.1.9
   dUTP + H2O → dUMP + H+ + Diphosphate  (cytosol)
   Genes: Mfl257

47. deoxyguanosine kinase, EC 2.7.1.113, 2.7.1.145, 2.7.1.74
   ATP + Deoxyguanosine → ADP + dGMP + H+  (cytosol)
   Genes: Mfl547

48. deoxyguanylate kinase (dGMP:ATP), EC 2.7.4.12, 2.7.4.13, 2.7.4.8
   ATP + dGMP ⇌ ADP + dGDP  (cytosol)
   Genes: gmk

49. Pyruvate kinase(9) (dGDP:dGTP)
   dGDP + H+ + Phosphoenolpyruvate → dGTP + Pyruvate  (cytosol)
   Genes: Mfl175

50. Gp4G hydrolase, assymetrically
   P1,P4-Bis(5'-guanosyl) tetraphosphate + H2O → GMP + GTP + 2 H+  (cytosol)
   Genes: Mfl278 Closed in the default model.

51. Nucleoside triphosphate pyrophosphorylase (xtp), EC 3.6.1.-, 3.6.1.66
   H2O + XTP → H+ + Diphosphate + Xanthosine 5'-phosphate  (cytosol)
   Genes: Mfl375 Closed in the default model.

52. phosphoribosylpyrophosphate synthetase, EC 2.7.6.1
   ATP + alpha-D-Ribose 5-phosphate ⇌ AMP + H+ + 5-Phospho-alpha-D-ribose 1-diphosphate  (cytosol)
   Genes: Mfl076

53. purine-nucleoside phosphorylase (Deoxyinosine), EC 2.4.2.1, 2.4.2.4
   Deoxyinosine + Phosphate → 2-Deoxy-D-ribose 1-phosphate + Hypoxanthine  (cytosol)
   Genes: deoD Closed in the default model.

54. purine-nucleoside phosphorylase (Xanthosine), EC 2.4.2.-, 2.4.2.1
   Phosphate + Xanthosine → alpha-D-Ribose 1-phosphate + Xanthine  (cytosol)
   Genes: deoD Closed in the default model.

55. pyruvate kinase, EC 2.7.1.40
   ADP + H+ + Phosphoenolpyruvate → ATP + Pyruvate  (cytosol)
   Genes: Mfl175

56. Pyruvate kinase(2) (UDP:UTP), EC 2.7.1.40
   H+ + Phosphoenolpyruvate + UDP → Pyruvate + UTP  (cytosol)
   Genes: Mfl175

57. CTP synthase (glutamine), EC 6.3.4.2
   ATP + L-Glutamine + H2O + UTP → ADP + CTP + L-Glutamate + 2 H+ + Phosphate  (cytosol)
   Genes: pyrG

58. Pyruvate kinase(3) (UDP:UTP), EC 2.7.1.40
   GDP + H+ + Phosphoenolpyruvate → GTP + Pyruvate  (cytosol)
   Genes: Mfl175

59. ribonucleoside-diphosphate reductase (ADP), EC 1.17.4.1
   ADP + Reduced thioredoxin → dADP + H2O + Oxidized thioredoxin  (cytosol)
   Genes: Mfl528 and nrdI and nrdF

60. ribonucleoside-diphosphate reductase (GDP), EC 1.17.4.1
   GDP + Reduced thioredoxin → dGDP + H2O + Oxidized thioredoxin  (cytosol)
   Genes: Mfl528 and nrdI and nrdF

61. ribonucleoside-diphosphate reductase (UDP), EC 1.17.4.1
   Reduced thioredoxin + UDP → dUDP + H2O + Oxidized thioredoxin  (cytosol)
   Genes: Mfl528 and nrdI and nrdF

62. thymidine kinase (ATP:thymidine), EC 2.7.1.145, 2.7.1.21
   ATP + Thymidine → ADP + dTMP + H+  (cytosol)
   Genes: tdk

Subsystem: Nucleotide Salvage Pathway